Fructose and mannose metabolism in an organism or community that the file does not name
Subsystem of iVcul (maureencarey/paradigm), a genome-scale metabolic model of an organism or community that the file does not name. It holds 3 reactions and 2 genes.
The model file names no subsystems; reactions are grouped by the subsystem or pathway that their identifiers have in BiGG, VMH, KEGG or MetaCyc, so a group may be only a fragment of its pathway.

1. Mannose 1 phosphate guanylyltransferase (MAN1PT), EC 2.7.7.13
   GTP + H+ + D-Mannose 1-phosphate -> GDP-D-mannose + Diphosphate  (cytoplasm)
   Rhea 15229, 15230; KEGG R00885; MetaNetX MNXR101375

2. D sorbitol reductase (SBTR), EC 1.1.1.2, 1.1.1.21, 1.1.1.72, 1.1.1.19
   D-Glucose + H+ + NADPH -> NADP+ + D-Sorbitol  (cytoplasm)
   MetaNetX MNXR104286

3. D Fructose 1 phosphate D glyceraldehyde 3 phosphate lyase (FBA2), EC 4.1.2.13
   D-Fructose 1-phosphate -> Dihydroxyacetone phosphate + D-Glyceraldehyde  (cytoplasm)
   Genes: VCUG_01691 or VCUG_02540
   Rhea 30853, 30854; KEGG R02568; MetaNetX MNXR99460

Genes: VCUG_01691, VCUG_02540